A KEGG organism pathway
Organism: Leptospira borgpetersenii JB197 (Prokaryotes > Bacteria > Spirochaetota > Leptospira)
The steps and any description are KEGG's general ones. This genome's genes are matched to them by orthology.

Genes
- mutS (LBJ_1867): DNA mismatch repair ATPase [K03555]
- mutL (LBJ_2225): DNA mismatch repair enzyme [K03572]
- uvrD-1 (LBJ_1306): ATP-dependent DNA helicase [K03657; EC 5.6.2.4]
- uvrD-2 (LBJ_1356): ATP-dependent DNA helicase [K03657; EC 5.6.2.4]
- uvrD-3 (LBJ_2305): DNA/RNA helicase UvrD [K03657; EC 5.6.2.4]
- xseA (LBJ_1274): Exodeoxyribonuclease VII, large subunit [K03601; EC 3.1.11.6]
- xseB (LBJ_1273): Exodeoxyribonuclease VII, small subunit [K03602; EC 3.1.11.6]
- recJ (LBJ_1989): Single-stranded DNA-specific exonuclease [K07462; EC 3.1.-.-]
- ssb (LBJ_1194): Single-stranded DNA-binding protein [K03111]
- dnaE (LBJ_2783): DNA-directed DNA polymerase, alpha subunit [K02337; EC 2.7.7.7]
- dnaN (LBJ_0005): DNA-directed DNA polymerase, beta subunit [K02338; EC 2.7.7.7]
- dnaX-1 (LBJ_0003): DNA polymerase III gamma and tau subunits [K02343; EC 2.7.7.7]
- dnaX-2 (LBJ_3001): DNA polymerase III, gamma and tau subunits [K02343; EC 2.7.7.7]
- holA (LBJ_0015): DNA-directed DNA polymerase, delta subunit [K02340; EC 2.7.7.7]
- lig (LBJ_0176): DNA ligase (NAD+) [K01972; EC 6.5.1.2]
- LBJ_1937: Site-specific DNA-methyltransferase (adenine-specific), dam [K06223; EC 2.1.1.72]

Name of this pathway: Mismatch repair - Leptospira borgpetersenii JB197
KEGG pathway lbj03430
Class: Genetic Information Processing > Replication and repair
